Galactose metabolism in Saccharomyces cerevisiae S288C
Subsystem of iFF708 (Sophlechim/Modelagem-in-silico-de-plataformas-microbianas-em-escala-gen-mica), a genome-scale metabolic model of Saccharomyces cerevisiae S288C. It holds 20 reactions and 12 genes.

1. Probable alpha-glucosidase FSP2 (FSP2_1), EC 3.2.1.20
   maltose_C12H22O11 -> 2 alpha-D-glucose_C6H12O6  (cytosol)
   Genes: IMA4 [YJL221C]

2. Probable alpha-glucosidase FSP2 (FSP2_2), EC 3.2.1.20
   6-O-(alpha-D-Galactopyranosyl)-D-glucopyranose_C12H22O11 -> D-galactose_C6H12O6 + alpha-D-glucose_C6H12O6  (cytosol)
   Genes: IMA4 [YJL221C]

3. Alpha-galactosidase (YBR184W_5), EC 3.2.1.22
   epimelibiose_C12H22O11 <-> alpha-D-mannose_C6H12O6 + D-galactose_C6H12O6  (cytosol)
   Genes: YBR184W

4. Alpha-galactosidase (YBR184W_6), EC 3.2.1.22
   3-O-beta-D-galactosyl-sn-glycerol_C9H18O8 <-> glycerol_C3H8O3 + D-galactose_C6H12O6  (cytosol)
   Genes: YBR184W

5. Alpha-galactosidase (YBR184W_7), EC 3.2.1.22
   melibiitol_C12H24O11 <-> D-galactose_C6H12O6 + D-sorbitol_C6H14O6  (cytosol)
   Genes: YBR184W

6. Alpha-galactosidase (YBR184W_4), EC 3.2.1.22
   1-alpha-D-galactosyl-myo-inositol_C12H22O11 <-> D-galactose_C6H12O6 + myo-inositol_C6H12O6  (cytosol)
   Genes: YBR184W

7. Galactokinase (GAL1), EC 2.7.1.6
   ATP_C10H16N5O13P3 + D-galactose_C6H12O6 -> D-galactose 1-phosphate_C6H13O9P + ADP_C10H15N5O10P2  (cytosol)
   Genes: GAL1 [YBR020W]

8. Galactose-1-phosphate uridylyltransferase (GAL7_2), EC 2.7.7.12
   UDP-glucose_C15H24N2O17P2 + D-galactose 1-phosphate_C6H13O9P <-> D-glucose 1-phosphate_C6H13O9P + UDP-D-galactose_C15H24N2O17P2  (cytosol)
   Genes: GAL7 [YBR018C]

9. Probable UTP--glucose-1-phosphate uridylyltransferase (YHL012W), EC 2.7.7.9
   D-glucose 1-phosphate_C6H13O9P + UTP_C9H15N2O15P3 <-> diphosphate_H4O7P2 + UDP-glucose_C15H24N2O17P2  (cytosol)
   Genes: YHL012W

10. UTP--glucose-1-phosphate uridylyltransferase (UGP1), EC 2.7.7.9
   D-glucose 1-phosphate_C6H13O9P + UTP_C9H15N2O15P3 <-> diphosphate_H4O7P2 + UDP-glucose_C15H24N2O17P2  (cytosol)
   Genes: UGP1 [YKL035W]

11. Galactose-1-phosphate uridylyltransferase (GAL7_1), EC 2.7.7.12
   D-galactose 1-phosphate_C6H13O9P + UTP_C9H15N2O15P3 <-> diphosphate_H4O7P2 + UDP-D-galactose_C15H24N2O17P2  (cytosol)
   Genes: GAL7 [YBR018C]

12. UDP-glucose 4-epimerase (GAL10), EC 5.1.3.2
   UDP-D-galactose_C15H24N2O17P2 <-> UDP-glucose_C15H24N2O17P2  (cytosol)
   Genes: GAL10 [YBR019C]

13. Probable alpha-glucosidase YJL216C (YJL216C), EC 3.2.1.20
   maltose_C12H22O11 -> 2 alpha-D-glucose_C6H12O6  (cytosol)
   Genes: IMA5 [YJL216C]

14. Probable alpha-glucosidase FSP2 (YGR287C), EC 3.2.1.20
   maltose_C12H22O11 -> 2 alpha-D-glucose_C6H12O6  (cytosol)
   Genes: IMA1 [YGR287C]

15. Alpha-galactosidase (YBR184W_1), EC 3.2.1.22
   melibiose_C12H22O11 -> D-galactose_C6H12O6 + alpha-D-glucose_C6H12O6  (cytosol)
   Genes: YBR184W

16. Alpha-galactosidase (YBR184W_2), EC 3.2.1.22
   alpha-D-fucosides_C6H11O5R -> D-galactose_C6H12O6 + alpha-D-glucose_C6H12O6  (cytosol)
   Genes: YBR184W

17. Alpha-galactosidase (YBR184W_3), EC 3.2.1.22
   raffinose_C18H32O16 -> sucrose_C12H22O11 + D-galactose_C6H12O6  (cytosol)
   Genes: YBR184W

18. Alpha-glucosidase (YIL172C), EC 3.2.1.20
   maltose_C12H22O11 -> 2 alpha-D-glucose_C6H12O6  (cytosol)
   Genes: IMA3 [YIL172C]

19. Alpha-glucosidase MAL12 (MAL12), EC 3.2.1.20
   maltose_C12H22O11 -> 2 alpha-D-glucose_C6H12O6  (cytosol)
   Genes: MAL12 [YGR292W]

20. Alpha-glucosidase MAL32 (MAL32), EC 3.2.1.20
   maltose_C12H22O11 -> 2 alpha-D-glucose_C6H12O6  (cytosol)
   Genes: MAL32 [YBR299W]